A KEGG organism pathway
Organism: Oceanicola sp. D3 (Prokaryotes > Bacteria > Alphaproteobacteria > Oceanicola)
Derived from the reference map by orthology, which does not show that the pathway is active here.
Only part of this genome's gene assignments is listed here. (part 1 of 2)

Reaction sequence 1:
Step 1: Pyruvate <=> (S)-2-Acetolactate. (S)-2-Acetolactate + CO2 <=> 2 Pyruvate (R00226, EC 2.2.1.6). Catalysed by acetolactate synthase I/II/III large subunit: FHY55_03400, FHY55_10925, FHY55_13140, FHY55_13825, FHY55_13930; acetolactate synthase I/III small subunit: ilvN (FHY55_10920).
Step 2: (S)-2-Acetolactate <=> 3-Hydroxy-3-methyl-2-oxobutanoic acid (R05071, EC 1.1.1.86). Catalysed by ketol-acid reductoisomerase: ilvC (FHY55_14670).
Step 3: 3-Hydroxy-3-methyl-2-oxobutanoic acid <=> (R)-2,3-Dihydroxy-3-methylbutanoate. (R)-2,3-Dihydroxy-3-methylbutanoate + NADP+ <=> 3-Hydroxy-3-methyl-2-oxobutanoic acid + NADPH + H+ (R04440, EC 1.1.1.86). Catalysed by ketol-acid reductoisomerase: ilvC.
  Alternative to steps 2-3: (S)-2-Acetolactate => (R)-2,3-Dihydroxy-3-methylbutanoate. (R)-2,3-Dihydroxy-3-methylbutanoate + NADP+ <=> (S)-2-Acetolactate + NADPH + H+ (R04439, EC 1.1.1.86). Catalysed by ketol-acid reductoisomerase: ilvC.
Step 4: (R)-2,3-Dihydroxy-3-methylbutanoate <=> 3-Methyl-2-oxobutanoic acid. (R)-2,3-Dihydroxy-3-methylbutanoate <=> 3-Methyl-2-oxobutanoic acid + H2O (R04441, EC 4.2.1.9). Catalysed by dihydroxy-acid dehydratase: ilvD (FHY55_18925).
Step 5: 3-Methyl-2-oxobutanoic acid <=> L-Valine. L-Valine + 2-Oxoglutarate <=> 3-Methyl-2-oxobutanoic acid + L-Glutamate (R01214, EC 2.6.1.42). Catalysed by branched-chain amino acid aminotransferase: FHY55_01040, FHY55_01420, FHY55_19865.
Step 6: New starting compound: 2-Oxobutanoate <=> (S)-2-Aceto-2-hydroxybutanoate. Pyruvate + 2-Oxobutanoate <=> (S)-2-Aceto-2-hydroxybutanoate + CO2 (R08648, EC 2.2.1.6). Catalysed by acetolactate synthase I/II/III large subunit: FHY55_03400, FHY55_10925, FHY55_13140, FHY55_13825, FHY55_13930; acetolactate synthase I/III small subunit: ilvN.
Step 7: (S)-2-Aceto-2-hydroxybutanoate <=> (R)-3-Hydroxy-3-methyl-2-oxopentanoate (R05069, EC 1.1.1.86). Catalysed by ketol-acid reductoisomerase: ilvC.
Step 8: (R)-3-Hydroxy-3-methyl-2-oxopentanoate <=> (R)-2,3-Dihydroxy-3-methylpentanoate. (R)-2,3-Dihydroxy-3-methylpentanoate + NADP+ <=> (R)-3-Hydroxy-3-methyl-2-oxopentanoate + NADPH + H+ (R05068, EC 1.1.1.86). Catalysed by ketol-acid reductoisomerase: ilvC.
Step 9: (R)-2,3-Dihydroxy-3-methylpentanoate <=> (S)-3-Methyl-2-oxopentanoic acid. (R)-2,3-Dihydroxy-3-methylpentanoate <=> (S)-3-Methyl-2-oxopentanoic acid + H2O (R05070, EC 4.2.1.9). Catalysed by dihydroxy-acid dehydratase: ilvD.
Step 10: (S)-3-Methyl-2-oxopentanoic acid <=> L-Isoleucine. L-Isoleucine + 2-Oxoglutarate <=> (S)-3-Methyl-2-oxopentanoic acid + L-Glutamate (R02199, EC 2.6.1.42). Catalysed by branched-chain amino acid aminotransferase: FHY55_01040, FHY55_01420, FHY55_19865.

Reaction sequence 2:
Step 1: D-Glyceraldehyde 3-phosphate + Pyruvate <=> 1-Deoxy-D-xylulose 5-phosphate. Pyruvate + D-Glyceraldehyde 3-phosphate <=> 1-Deoxy-D-xylulose 5-phosphate + CO2 (R05636, EC 2.2.1.7). Catalysed by 1-deoxy-D-xylulose-5-phosphate synthase: dxs (FHY55_01000).
Step 2: 1-Deoxy-D-xylulose 5-phosphate <=> 2-C-Methyl-D-erythritol 4-phosphate. 2-C-Methyl-D-erythritol 4-phosphate + NADP+ <=> 1-Deoxy-D-xylulose 5-phosphate + NADPH + H+ (R05688, EC 1.1.1.267). Catalysed by 1-deoxy-D-xylulose-5-phosphate reductoisomerase: FHY55_10630.
Step 3: 2-C-Methyl-D-erythritol 4-phosphate <=> 4-(Cytidine 5'-diphospho)-2-C-methyl-D-erythritol. 2-C-Methyl-D-erythritol 4-phosphate + CTP <=> 4-(Cytidine 5'-diphospho)-2-C-methyl-D-erythritol + Diphosphate (R05633, EC 2.7.7.60). Catalysed by 2-C-methyl-D-erythritol 4-phosphate cytidylyltransferase / 2-C-methyl-D-erythritol 2,4-cyclodiphosphate synthase: FHY55_10755.
Step 4: 4-(Cytidine 5'-diphospho)-2-C-methyl-D-erythritol <=> 2-Phospho-4-(cytidine 5'-diphospho)-2-C-methyl-D-erythritol. 4-(Cytidine 5'-diphospho)-2-C-methyl-D-erythritol + ATP <=> 2-Phospho-4-(cytidine 5'-diphospho)-2-C-methyl-D-erythritol + ADP (R05634, EC 2.7.1.148). Catalysed by 4-diphosphocytidyl-2-C-methyl-D-erythritol kinase: FHY55_18135.
Step 5: 2-Phospho-4-(cytidine 5'-diphospho)-2-C-methyl-D-erythritol <=> 2-C-Methyl-D-erythritol 2,4-cyclodiphosphate. 2-Phospho-4-(cytidine 5'-diphospho)-2-C-methyl-D-erythritol <=> 2-C-Methyl-D-erythritol 2,4-cyclodiphosphate + CMP (R05637, EC 4.6.1.12). Catalysed by 2-C-methyl-D-erythritol 4-phosphate cytidylyltransferase / 2-C-methyl-D-erythritol 2,4-cyclodiphosphate synthase: FHY55_10755.
Step 6: 2-C-Methyl-D-erythritol 2,4-cyclodiphosphate <=> 1-Hydroxy-2-methyl-2-butenyl 4-diphosphate. 2-C-Methyl-D-erythritol 2,4-cyclodiphosphate + 2 Reduced ferredoxin <=> 1-Hydroxy-2-methyl-2-butenyl 4-diphosphate + H2O + 2 Oxidized ferredoxin (R08689, EC 1.17.7.1). Catalysed by (E)-4-hydroxy-3-methylbut-2-enyl-diphosphate synthase: ispG (FHY55_11895). Alternatively: 1-Hydroxy-2-methyl-2-butenyl 4-diphosphate + H2O + Oxidized flavodoxin <=> 2-C-Methyl-D-erythritol 2,4-cyclodiphosphate + Reduced flavodoxin (R10859, EC 1.17.7.3). Catalysed by (E)-4-hydroxy-3-methylbut-2-enyl-diphosphate synthase: ispG.
Step 7: 1-Hydroxy-2-methyl-2-butenyl 4-diphosphate <=> Isopentenyl diphosphate. 1-Hydroxy-2-methyl-2-butenyl 4-diphosphate + 2 Reduced ferredoxin + 2 H+ <=> Isopentenyl diphosphate + 2 Oxidized ferredoxin + H2O (R05884, EC 1.17.7.4). Catalysed by 4-hydroxy-3-methylbut-2-en-1-yl diphosphate reductase: ispH (FHY55_18400).
Step 8: Isopentenyl diphosphate <=> Dimethylallyl diphosphate (R01123, EC 5.3.3.2). Catalysed by isopentenyl-diphosphate Delta-isomerase: FHY55_05120.

Reaction sequence 3:
Step 1: Phosphoenolpyruvate + D-Erythrose 4-phosphate <=> 2-Dehydro-3-deoxy-D-arabino-heptonate 7-phosphate. Phosphoenolpyruvate + D-Erythrose 4-phosphate + H2O <=> 2-Dehydro-3-deoxy-D-arabino-heptonate 7-phosphate + Orthophosphate (R01826, EC 2.5.1.54). Catalysed by 3-deoxy-7-phosphoheptulonate synthase: FHY55_11820.
Step 2: 2-Dehydro-3-deoxy-D-arabino-heptonate 7-phosphate <=> 3-Dehydroquinate. 2-Dehydro-3-deoxy-D-arabino-heptonate 7-phosphate <=> 3-Dehydroquinate + Orthophosphate (R03083, EC 4.2.3.4). Catalysed by 3-dehydroquinate synthase: FHY55_10505.
Step 3: 3-Dehydroquinate <=> 3-Dehydroshikimate. 3-Dehydroquinate <=> 3-Dehydroshikimate + H2O (R03084, EC 4.2.1.10). Catalysed by 3-dehydroquinate dehydratase II: aroQ (FHY55_14105).
Step 4: 3-Dehydroshikimate <=> Shikimate. Shikimate + NADP+ <=> 3-Dehydroshikimate + NADPH + H+ (R02413, EC 1.1.1.25). Catalysed by shikimate dehydrogenase: FHY55_01515.
Step 5: Shikimate <=> Shikimate 3-phosphate. ATP + Shikimate <=> ADP + Shikimate 3-phosphate (R02412, EC 2.7.1.71). Catalysed by shikimate kinase: FHY55_10500.
Step 6: Shikimate 3-phosphate <=> 5-O-(1-Carboxyvinyl)-3-phosphoshikimate. Phosphoenolpyruvate + Shikimate 3-phosphate <=> Orthophosphate + 5-O-(1-Carboxyvinyl)-3-phosphoshikimate (R03460, EC 2.5.1.19). Catalysed by 3-phosphoshikimate 1-carboxyvinyltransferase: aroA (FHY55_04405).
Step 7: 5-O-(1-Carboxyvinyl)-3-phosphoshikimate <=> Chorismate. 5-O-(1-Carboxyvinyl)-3-phosphoshikimate <=> Chorismate + Orthophosphate (R01714, EC 4.2.3.5). Catalysed by chorismate synthase: aroC (FHY55_00735).

Reaction sequence 4:
Step 1: Chorismate <=> Anthranilate. Chorismate + Ammonia <=> Anthranilate + Pyruvate + H2O (R00985, EC 4.1.3.27). Catalysed by anthranilate synthase component I: FHY55_08760; anthranilate synthase component II: FHY55_08750. Alternatively: Chorismate + L-Glutamine <=> Anthranilate + Pyruvate + L-Glutamate (R00986, EC 4.1.3.27). Catalysed by anthranilate synthase component I: FHY55_08760; anthranilate synthase component II: FHY55_08750.
Step 2: Anthranilate <=> N-(5-Phospho-D-ribosyl)anthranilate. N-(5-Phospho-D-ribosyl)anthranilate + Diphosphate <=> Anthranilate + 5-Phospho-alpha-D-ribose 1-diphosphate (R01073, EC 2.4.2.18). Catalysed by anthranilate phosphoribosyltransferase: trpD (FHY55_08745).
Step 3: N-(5-Phospho-D-ribosyl)anthranilate <=> 1-(2-Carboxyphenylamino)-1-deoxy-D-ribulose 5-phosphate (R03509, EC 5.3.1.24). Catalysed by phosphoribosylanthranilate isomerase: FHY55_04460.
Step 4: 1-(2-Carboxyphenylamino)-1-deoxy-D-ribulose 5-phosphate <=> Indoleglycerol phosphate. 1-(2-Carboxyphenylamino)-1-deoxy-D-ribulose 5-phosphate <=> Indoleglycerol phosphate + CO2 + H2O (R03508, EC 4.1.1.48). Catalysed by indole-3-glycerol phosphate synthase: trpC (FHY55_08735).
Step 5: Indoleglycerol phosphate <=> L-Tryptophan. L-Serine + Indoleglycerol phosphate <=> L-Tryptophan + D-Glyceraldehyde 3-phosphate + H2O (R02722, EC 4.2.1.20). Catalysed by tryptophan synthase alpha chain: FHY55_17065; tryptophan synthase beta chain: trpB (FHY55_03380).

Reaction sequence 5:
Step 1: 3-Methyl-2-oxobutanoic acid + Acetyl-CoA <=> alpha-Isopropylmalate. alpha-Isopropylmalate + CoA <=> Acetyl-CoA + 3-Methyl-2-oxobutanoic acid + H2O (R01213, EC 2.3.3.13). Catalysed by 2-isopropylmalate synthase: FHY55_06020, FHY55_12050.
Step 2: alpha-Isopropylmalate <=> (2R,3S)-3-Isopropylmalate. alpha-Isopropylmalate <=> 2-Isopropylmaleate + H2O (R03968, EC 4.2.1.33). Catalysed by 3-isopropylmalate/(R)-2-methylmalate dehydratase large subunit: leuC (FHY55_03065); 3-isopropylmalate/(R)-2-methylmalate dehydratase small subunit: leuD (FHY55_03060). Then: (2R,3S)-3-Isopropylmalate <=> 2-Isopropylmaleate + H2O (R04001, EC 4.2.1.33). Catalysed by 3-isopropylmalate/(R)-2-methylmalate dehydratase large subunit: leuC; 3-isopropylmalate/(R)-2-methylmalate dehydratase small subunit: leuD.
Step 3: (2R,3S)-3-Isopropylmalate => 4-Methyl-2-oxopentanoate. (2R,3S)-3-Isopropylmalate + NAD+ <=> (2S)-2-Isopropyl-3-oxosuccinate + NADH + H+ (R04426, EC 1.1.1.85). Catalysed by 3-isopropylmalate dehydrogenase: leuB (FHY55_03030). Then: 4-Methyl-2-oxopentanoate + CO2 <=> (2S)-2-Isopropyl-3-oxosuccinate (R01652). Non-enzymatic.

Reaction sequence 6:
Step 1: D-Glucose 1-phosphate <=> dTDP-glucose. dTTP + D-Glucose 1-phosphate <=> Diphosphate + dTDP-glucose (R02328, EC 2.7.7.24). Catalysed by glucose-1-phosphate thymidylyltransferase: rfbA (FHY55_01925).
Step 2: dTDP-glucose <=> dTDP-4-oxo-6-deoxy-D-glucose. dTDP-glucose <=> dTDP-4-oxo-6-deoxy-D-glucose + H2O (R06513, EC 4.2.1.46). Catalysed by dTDP-glucose 4,6-dehydratase: rfbB (FHY55_01920).
Step 3: dTDP-4-oxo-6-deoxy-D-glucose <=> dTDP-4-dehydro-beta-L-rhamnose (R06514, EC 5.1.3.13). Catalysed by dTDP-4-dehydrorhamnose 3,5-epimerase: rfbC (FHY55_01915).
Step 4: dTDP-4-dehydro-beta-L-rhamnose <=> dTDP-L-rhamnose. dTDP-L-rhamnose + NADP+ <=> dTDP-4-dehydro-beta-L-rhamnose + NADPH + H+ (R02777, EC 1.1.1.133). Catalysed by dTDP-4-dehydrorhamnose reductase: rfbD (FHY55_01910).

Reaction sequence 7:
Step 1: L-Serine <=> O-Acetyl-L-serine. L-Serine + Acetyl-CoA <=> O-Acetyl-L-serine + CoA (R00586, EC 2.3.1.30). Catalysed by serine O-acetyltransferase: cysE (FHY55_11245).
Step 2: O-Acetyl-L-serine + Hydrogen sulfide <=> L-Cysteine. O-Acetyl-L-serine + Hydrogen sulfide <=> L-Cysteine + Acetate (R00897, EC 2.5.1.47). Catalysed by cysteine synthase: FHY55_13025.

Reaction sequence 8 (genes listed for only part of it):
Step 1: Dimethylallyl diphosphate + Isopentenyl diphosphate <=> Geranyl diphosphate. Dimethylallyl diphosphate + Isopentenyl diphosphate <=> Diphosphate + Geranyl diphosphate (R01658, EC 2.5.1.1). Catalysed by farnesyl diphosphate synthase: FHY55_01005.
Step 2: Geranyl diphosphate + Isopentenyl diphosphate <=> trans,trans-Farnesyl diphosphate. Geranyl diphosphate + Isopentenyl diphosphate <=> Diphosphate + trans,trans-Farnesyl diphosphate (R02003, EC 2.5.1.10). Catalysed by farnesyl diphosphate synthase: FHY55_01005.
Step 3: trans,trans-Farnesyl diphosphate + Isopentenyl diphosphate <=> Geranylgeranyl diphosphate. Reaction R02061.

Reaction sequence 9 (genes listed for only part of it):
Step 1: 5-Phospho-alpha-D-ribose 1-diphosphate <=> 1-(5-Phospho-D-ribosyl)-ATP. 1-(5-Phospho-D-ribosyl)-ATP + Diphosphate <=> ATP + 5-Phospho-alpha-D-ribose 1-diphosphate (R01071, EC 2.4.2.17). Catalysed by ATP phosphoribosyltransferase: FHY55_16265.
Step 2: 1-(5-Phospho-D-ribosyl)-ATP <=> Phosphoribosyl-AMP. 1-(5-Phospho-D-ribosyl)-ATP + H2O <=> Phosphoribosyl-AMP + Diphosphate (R04035, EC 3.6.1.31). Catalysed by phosphoribosyl-ATP pyrophosphohydrolase: FHY55_14395.
Step 3: Phosphoribosyl-AMP <=> 5-(5-Phospho-D-ribosylaminoformimino)-1-(5-phosphoribosyl)-imidazole-4-carboxamide. Phosphoribosyl-AMP + H2O <=> 5-(5-Phospho-D-ribosylaminoformimino)-1-(5-phosphoribosyl)-imidazole-4-carboxamide (R04037, EC 3.5.4.19). Catalysed by phosphoribosyl-AMP cyclohydrolase: hisI (FHY55_10105).
Step 4: 5-(5-Phospho-D-ribosylaminoformimino)-1-(5-phosphoribosyl)-imidazole-4-carboxamide <=> N-(5'-Phospho-D-1'-ribulosylformimino)-5-amino-1-(5''-phospho-D-ribosyl)-4-imidazolecarboxamide (R04640, EC 5.3.1.16). Catalysed by phosphoribosylformimino-5-aminoimidazole carboxamide ribotide isomerase: hisA (FHY55_14370).
Step 5: N-(5'-Phospho-D-1'-ribulosylformimino)-5-amino-1-(5''-phospho-D-ribosyl)-4-imidazolecarboxamide <=> D-erythro-1-(Imidazol-4-yl)glycerol 3-phosphate. N-(5'-Phospho-D-1'-ribulosylformimino)-5-amino-1-(5''-phospho-D-ribosyl)-4-imidazolecarboxamide + L-Glutamine <=> D-erythro-1-(Imidazol-4-yl)glycerol 3-phosphate + 1-(5'-Phosphoribosyl)-5-amino-4-imidazolecarboxamide + L-Glutamate (R04558, EC 4.3.2.10). Catalysed by imidazole glycerol-phosphate synthase subunit HisF: hisF (FHY55_14390); imidazole glycerol-phosphate synthase subunit HisH: hisH (FHY55_14350).
Step 6: D-erythro-1-(Imidazol-4-yl)glycerol 3-phosphate <=> 3-(Imidazol-4-yl)-2-oxopropyl phosphate. D-erythro-1-(Imidazol-4-yl)glycerol 3-phosphate <=> 3-(Imidazol-4-yl)-2-oxopropyl phosphate + H2O (R03457, EC 4.2.1.19). Catalysed by imidazoleglycerol-phosphate dehydratase: hisB (FHY55_14345).
Step 7: 3-(Imidazol-4-yl)-2-oxopropyl phosphate <=> L-Histidinol phosphate. L-Histidinol phosphate + 2-Oxoglutarate <=> 3-(Imidazol-4-yl)-2-oxopropyl phosphate + L-Glutamate (R03243, EC 2.6.1.9). Catalysed by histidinol-phosphate aminotransferase: FHY55_05620, FHY55_15720.
Step 8: L-Histidinol phosphate <=> L-Histidinol. Reaction R03013.
Step 9: L-Histidinol <=> L-Histidinal. L-Histidinol + NAD+ <=> L-Histidinal + NADH + H+ (R03012, EC 1.1.1.23). Catalysed by histidinol dehydrogenase: hisD (FHY55_05490).
Step 10: L-Histidinal <=> L-Histidine. L-Histidinal + H2O + NAD+ <=> L-Histidine + NADH + H+ (R01163, EC 1.1.1.23). Catalysed by histidinol dehydrogenase: hisD.

Reaction sequence 10 (genes listed for only part of it):
Step 1: D-Ribulose 1,5-bisphosphate <=> 2-Phosphoglycolate + 3-Phospho-D-glycerate. Reaction R03140.
Step 2: 2-Phosphoglycolate <=> Glycolate. 2-Phosphoglycolate + H2O <=> Glycolate + Orthophosphate (R01334, EC 3.1.3.18). Catalysed by phosphoglycolate phosphatase: FHY55_02605, FHY55_13280, FHY55_13695, gph (FHY55_16605).
Step 3: Glycolate + Oxygen <=> Glyoxylate + Hydrogen peroxide (R00475, EC 1.1.3.15). Catalysed by glycolate dehydrogenase FAD-linked subunit: FHY55_17615; glycolate dehydrogenase FAD-binding subunit: FHY55_17610; glycolate dehydrogenase iron-sulfur subunit: glcF (FHY55_17605).
Step 4: Hydrogen peroxide <=> Oxygen. 2 Hydrogen peroxide <=> Oxygen + 2 H2O (R00009, EC 1.11.1.6). Catalysed by catalase: FHY55_03455.
Step 5: From the product of step 3: Glyoxylate + L-Glutamate <=> 2-Oxoglutarate + Glycine. Glycine + 2-Oxoglutarate <=> Glyoxylate + L-Glutamate (R00372, EC 2.6.1.44). Catalysed by alanine-glyoxylate transaminase / serine-glyoxylate transaminase / serine-pyruvate transaminase: FHY55_04905, FHY55_15725.
  Alternative to step 5: Glyoxylate => Glycine. L-Alanine + Glyoxylate <=> Pyruvate + Glycine (R00369, EC 2.6.1.44). Catalysed by alanine-glyoxylate transaminase / serine-glyoxylate transaminase / serine-pyruvate transaminase: FHY55_04905, FHY55_15725.
Step 6: Glycine <=> L-Serine. 5,10-Methylenetetrahydrofolate + Glycine + H2O <=> Tetrahydrofolate + L-Serine (R00945, EC 2.1.2.1). Catalysed by glycine hydroxymethyltransferase: FHY55_18535.
Step 7: L-Serine + Glyoxylate <=> Hydroxypyruvate + Glycine (R00588, EC 2.6.1.45). Catalysed by alanine-glyoxylate transaminase / serine-glyoxylate transaminase / serine-pyruvate transaminase: FHY55_04905, FHY55_15725.
Step 8: Hydroxypyruvate <=> D-Glycerate. D-Glycerate + NAD+ <=> Hydroxypyruvate + NADH + H+ (R01388, EC 1.1.1.26, 1.1.1.81). Catalysed by glyoxylate reductase: FHY55_05640; glyoxylate/hydroxypyruvate reductase: FHY55_05980. Alternatively: D-Glycerate + NADP+ <=> Hydroxypyruvate + NADPH + H+ (R01392, EC 1.1.1.79, 1.1.1.81). Catalysed by glyoxylate/hydroxypyruvate reductase: FHY55_05980.
Step 9: D-Glycerate <=> 3-Phospho-D-glycerate. Reaction R01514.
Step 10: From the product of step 7: Glycine <=> Ammonia. Glycine + Tetrahydrofolate + NAD+ <=> 5,10-Methylenetetrahydrofolate + Ammonia + CO2 + NADH + H+ (R01221, EC 1.4.1.27). Catalysed by glycine cleavage system P protein (glycine dehydrogenase): gcvP (FHY55_03925); dihydrolipoyl dehydrogenase: lpdA (FHY55_05780), lpdA (FHY55_08235); glycine cleavage system T protein (aminomethyltransferase): gcvT (FHY55_03915); glycine cleavage system H protein: gcvH (FHY55_03920).

Reaction sequence 11 (genes listed for only part of it):
Step 1: GTP <=> 2,5-Diamino-6-(5-phospho-D-ribosylamino)pyrimidin-4(3H)-one. GTP + 4 H2O <=> Formate + 2,5-Diamino-6-(5-phospho-D-ribosylamino)pyrimidin-4(3H)-one + 2 Orthophosphate (R00425, EC 3.5.4.25). Catalysed by GTP cyclohydrolase II: ribA (FHY55_00385); 3,4-dihydroxy 2-butanone 4-phosphate synthase / GTP cyclohydrolase II: ribB (FHY55_14995).
Step 2: 2,5-Diamino-6-(5-phospho-D-ribosylamino)pyrimidin-4(3H)-one <=> 5-Amino-6-(5'-phosphoribosylamino)uracil. 2,5-Diamino-6-(5-phospho-D-ribosylamino)pyrimidin-4(3H)-one + H2O <=> 5-Amino-6-(5'-phosphoribosylamino)uracil + Ammonia (R03459, EC 3.5.4.26). Catalysed by diaminohydroxyphosphoribosylaminopyrimidine deaminase / 5-amino-6-(5-phosphoribosylamino)uracil reductase: ribD (FHY55_15025).
Step 3: 5-Amino-6-(5'-phosphoribosylamino)uracil <=> 5-Amino-6-(5'-phospho-D-ribitylamino)uracil. 5-Amino-6-(5'-phospho-D-ribitylamino)uracil + NADP+ <=> 5-Amino-6-(5'-phosphoribosylamino)uracil + NADPH + H+ (R03458, EC 1.1.1.193). Catalysed by diaminohydroxyphosphoribosylaminopyrimidine deaminase / 5-amino-6-(5-phosphoribosylamino)uracil reductase: ribD.
Step 4: 5-Amino-6-(5'-phospho-D-ribitylamino)uracil <=> 5-Amino-6-(1-D-ribitylamino)uracil. Reaction R07280.
Step 5: New starting compound: D-Ribulose 5-phosphate <=> L-3,4-Dihydroxybutan-2-one 4-phosphate. D-Ribulose 5-phosphate <=> L-3,4-Dihydroxybutan-2-one 4-phosphate + Formate (R07281, EC 4.1.99.12). Catalysed by 3,4-dihydroxy 2-butanone 4-phosphate synthase / GTP cyclohydrolase II: ribB.
Step 6: 5-Amino-6-(1-D-ribitylamino)uracil + L-3,4-Dihydroxybutan-2-one 4-phosphate <=> 6,7-Dimethyl-8-(D-ribityl)lumazine. 5-Amino-6-(1-D-ribitylamino)uracil + L-3,4-Dihydroxybutan-2-one 4-phosphate <=> 6,7-Dimethyl-8-(D-ribityl)lumazine + 2 H2O + Orthophosphate (R04457, EC 2.5.1.78). Catalysed by 6,7-dimethyl-8-ribityllumazine synthase: FHY55_08835, FHY55_14990.
Step 7: 6,7-Dimethyl-8-(D-ribityl)lumazine <=> Riboflavin. 2 6,7-Dimethyl-8-(D-ribityl)lumazine <=> Riboflavin + 5-Amino-6-(1-D-ribitylamino)uracil (R00066, EC 2.5.1.9). Catalysed by riboflavin synthase: FHY55_15005.
Step 8: Riboflavin <=> FMN. ATP + Riboflavin <=> ADP + FMN (R00549, EC 2.7.1.26). Catalysed by riboflavin kinase / FMN adenylyltransferase: FHY55_03875.
Step 9: FMN <=> FAD. ATP + FMN <=> Diphosphate + FAD (R00161, EC 2.7.7.2). Catalysed by riboflavin kinase / FMN adenylyltransferase: FHY55_03875.

Reaction sequence 12 (genes listed for only part of it):
Step 1: L-Glutamate <=> L-Glutamyl-tRNA(Glu). tRNA(Glu) + L-Glutamate + ATP <=> L-Glutamyl-tRNA(Glu) + Diphosphate + AMP (R05578, EC 6.1.1.17). Catalysed by glutamyl-tRNA synthetase: FHY55_03905, FHY55_08710.
Step 2: L-Glutamyl-tRNA(Glu) <=> (S)-4-Amino-5-oxopentanoate. Reaction R04109.
Step 3: (S)-4-Amino-5-oxopentanoate <=> 5-Aminolevulinate. Reaction R02272.
Step 4: 5-Aminolevulinate <=> Porphobilinogen. 2 5-Aminolevulinate <=> Porphobilinogen + 2 H2O (R00036, EC 4.2.1.24). Catalysed by porphobilinogen synthase: hemB (FHY55_10205).
Step 5: Porphobilinogen <=> Hydroxymethylbilane. 4 Porphobilinogen + H2O <=> Hydroxymethylbilane + 4 Ammonia (R00084, EC 2.5.1.61). Catalysed by hydroxymethylbilane synthase: hemC (FHY55_19650).
Step 6: Hydroxymethylbilane <=> Uroporphyrinogen III. Hydroxymethylbilane <=> Uroporphyrinogen III + H2O (R03165, EC 4.2.1.75). Catalysed by uroporphyrinogen-III synthase: FHY55_01720.
Step 7: Uroporphyrinogen III <=> Coproporphyrinogen III. Uroporphyrinogen III <=> Coproporphyrinogen III + 4 CO2 (R03197, EC 4.1.1.37). Catalysed by uroporphyrinogen decarboxylase: FHY55_19655.
Step 8: Coproporphyrinogen III <=> Protoporphyrinogen IX. Coproporphyrinogen III + Oxygen <=> Protoporphyrinogen IX + 2 CO2 + 2 H2O (R03220, EC 1.3.3.3). Catalysed by coproporphyrinogen III oxidase: hemF (FHY55_06685). Alternatively: Coproporphyrinogen III + 2 S-Adenosyl-L-methionine <=> Protoporphyrinogen IX + 2 CO2 + 2 L-Methionine + 2 5'-Deoxyadenosine (R06895, EC 1.3.98.3). Catalysed by oxygen-independent coproporphyrinogen III oxidase: hemN (FHY55_03250).
Step 9: Protoporphyrinogen IX => Protoporphyrin. Protoporphyrinogen IX + 3 Acceptor <=> Protoporphyrin + 3 Reduced acceptor (R12605, EC 1.3.99.-). Catalysed by protoporphyrinogen IX oxidase: hemJ (FHY55_01505).
Step 10: Protoporphyrin <=> Heme. Protoporphyrin + Fe2+ <=> Heme + 2 H+ (R00310, EC 4.98.1.1). Catalysed by protoporphyrin/coproporphyrin ferrochelatase: FHY55_01330.

Reaction sequence 13 (genes listed for only part of it):
Step 1: L-Aspartate <=> 4-Phospho-L-aspartate. ATP + L-Aspartate <=> ADP + 4-Phospho-L-aspartate (R00480, EC 2.7.2.4). Catalysed by aspartate kinase: FHY55_06915, FHY55_07855.
Step 2: 4-Phospho-L-aspartate <=> L-Aspartate 4-semialdehyde. L-Aspartate 4-semialdehyde + Orthophosphate + NADP+ <=> 4-Phospho-L-aspartate + NADPH + H+ (R02291, EC 1.2.1.11). Catalysed by aspartate-semialdehyde dehydrogenase: FHY55_03580.
Step 3: L-Aspartate 4-semialdehyde <=> (2S,4S)-4-Hydroxy-2,3,4,5-tetrahydrodipicolinate. L-Aspartate 4-semialdehyde + Pyruvate <=> (2S,4S)-4-Hydroxy-2,3,4,5-tetrahydrodipicolinate + H2O (R10147, EC 4.3.3.7). Catalysed by 4-hydroxy-tetrahydrodipicolinate synthase: FHY55_02855, FHY55_03855.
Step 4: (2S,4S)-4-Hydroxy-2,3,4,5-tetrahydrodipicolinate <=> 2,3,4,5-Tetrahydrodipicolinate. 2,3,4,5-Tetrahydrodipicolinate + NAD+ + H2O <=> (2S,4S)-4-Hydroxy-2,3,4,5-tetrahydrodipicolinate + NADH + H+ (R04198, EC 1.17.1.8). Catalysed by 4-hydroxy-tetrahydrodipicolinate reductase: FHY55_00180. Alternatively: 2,3,4,5-Tetrahydrodipicolinate + NADP+ + H2O <=> (2S,4S)-4-Hydroxy-2,3,4,5-tetrahydrodipicolinate + NADPH + H+ (R04199, EC 1.17.1.8). Catalysed by 4-hydroxy-tetrahydrodipicolinate reductase: FHY55_00180.
Step 5: 2,3,4,5-Tetrahydrodipicolinate <=> LL-2,6-Diaminoheptanedioate. Reaction R07613.
Step 6: LL-2,6-Diaminoheptanedioate <=> meso-2,6-Diaminoheptanedioate (R02735, EC 5.1.1.7). Catalysed by diaminopimelate epimerase: FHY55_00795.
Step 7: meso-2,6-Diaminoheptanedioate <=> L-Lysine. meso-2,6-Diaminoheptanedioate <=> L-Lysine + CO2 (R00451, EC 4.1.1.20). Catalysed by diaminopimelate decarboxylase: lysA (FHY55_18055).

Reaction sequence 14 (genes listed for only part of it):
Step 1: L-Glutamyl-tRNA(Glu) <=> (S)-4-Amino-5-oxopentanoate. Reaction R04109.
Step 2: (S)-4-Amino-5-oxopentanoate <=> 5-Aminolevulinate. Reaction R02272.
Step 3: 5-Aminolevulinate <=> Porphobilinogen. Reaction R00036 (hemB), as in step 4 of reaction sequence 12.
Step 4: Porphobilinogen <=> Hydroxymethylbilane. Reaction R00084 (hemC), as in step 5 of reaction sequence 12.
Step 5: Hydroxymethylbilane <=> Uroporphyrinogen III. Reaction R03165 (FHY55_01720), as in step 6 of reaction sequence 12.
Step 6: Uroporphyrinogen III <=> Precorrin 2. 2 S-Adenosyl-L-methionine + Uroporphyrinogen III <=> 2 S-Adenosyl-L-homocysteine + Precorrin 2 (R03194, EC 2.1.1.107). Catalysed by uroporphyrin-III C-methyltransferase / precorrin-2 dehydrogenase / sirohydrochlorin ferrochelatase: cobA (FHY55_09095), cobA (FHY55_16465).
Step 7: Precorrin 2 <=> Sirohydrochlorin. Precorrin 2 + NAD+ <=> Sirohydrochlorin + NADH + H+ (R03947, EC 1.3.1.76). Catalysed by uroporphyrin-III C-methyltransferase / precorrin-2 dehydrogenase / sirohydrochlorin ferrochelatase: cobA.
Step 8: Sirohydrochlorin <=> Siroheme. Siroheme + 2 H+ <=> Fe2+ + Sirohydrochlorin (R02864, EC 4.99.1.4). Catalysed by uroporphyrin-III C-methyltransferase / precorrin-2 dehydrogenase / sirohydrochlorin ferrochelatase: cobA.

Reaction sequence 15 (genes listed for only part of it):
Step 1: Acetyl-CoA + Oxaloacetate <=> Citrate. Citrate + CoA <=> Acetyl-CoA + H2O + Oxaloacetate (R00351, EC 2.3.3.1). Catalysed by citrate synthase: gltA (FHY55_08705).
Step 2: Citrate <=> cis-Aconitate. Citrate <=> cis-Aconitate + H2O (R01325, EC 4.2.1.3). Catalysed by aconitate hydratase A / 2-methylisocitrate dehydratase: acnA (FHY55_09410).
Step 3: cis-Aconitate <=> Isocitrate. Isocitrate <=> cis-Aconitate + H2O (R01900, EC 4.2.1.3). Catalysed by aconitate hydratase A / 2-methylisocitrate dehydratase: acnA.
Step 4: Isocitrate <=> Glyoxylate. Reaction R00479.
Step 5: Acetyl-CoA + Glyoxylate <=> (S)-Malate. (S)-Malate + CoA <=> Acetyl-CoA + H2O + Glyoxylate (R00472, EC 2.3.3.9). Catalysed by malate synthase: FHY55_08465.
Step 6: (S)-Malate <=> Oxaloacetate. (S)-Malate + NAD+ <=> Oxaloacetate + NADH + H+ (R00342, EC 1.1.1.37). Catalysed by malate dehydrogenase: mdh (FHY55_05840).

Reaction sequence 16 (genes listed for only part of it):
Step 1: L-Aspartate <=> 4-Phospho-L-aspartate. Reaction R00480 (FHY55_06915, FHY55_07855), as in step 1 of reaction sequence 13.
Step 2: 4-Phospho-L-aspartate <=> L-Aspartate 4-semialdehyde. Reaction R02291 (FHY55_03580), as in step 2 of reaction sequence 13.
Step 3: L-Aspartate 4-semialdehyde <=> L-Homoserine. L-Homoserine + NAD+ <=> L-Aspartate 4-semialdehyde + NADH + H+ (R01773, EC 1.1.1.3). Catalysed by homoserine dehydrogenase: FHY55_13650. Alternatively: L-Homoserine + NADP+ <=> L-Aspartate 4-semialdehyde + NADPH + H+ (R01775, EC 1.1.1.3). Catalysed by homoserine dehydrogenase: FHY55_13650.
Step 4: L-Homoserine <=> O-Phospho-L-homoserine. Reaction R01771.
Step 5: O-Phospho-L-homoserine <=> L-Threonine. O-Phospho-L-homoserine + H2O <=> L-Threonine + Orthophosphate (R01466, EC 4.2.3.1). Catalysed by threonine synthase: FHY55_06620.

Reaction sequence 17 (genes listed for only part of it):
Step 1: Ammonia <=> L-Glutamine. ATP + L-Glutamate + Ammonia <=> ADP + Orthophosphate + L-Glutamine (R00253, EC 6.3.1.2). Catalysed by glutamine synthetase: FHY55_06855, glnA (FHY55_11035), FHY55_12620, FHY55_15630, FHY55_15640.
Step 2: L-Glutamine <=> Carbamoyl phosphate. 2 ATP + L-Glutamine + HCO3- + H2O <=> 2 ADP + Orthophosphate + L-Glutamate + Carbamoyl phosphate (R00575, EC 6.3.5.5). Catalysed by carbamoyl-phosphate synthase large subunit: carB (FHY55_17240); carbamoyl-phosphate synthase small subunit: carA (FHY55_14625).
Step 3: Carbamoyl phosphate <=> L-Citrulline. Carbamoyl phosphate + L-Ornithine <=> Orthophosphate + L-Citrulline (R01398, EC 2.1.3.3). Catalysed by ornithine carbamoyltransferase: argF (FHY55_18885).
Step 4: L-Citrulline <=> N-(L-Arginino)succinate. ATP + L-Citrulline + L-Aspartate <=> AMP + Diphosphate + N-(L-Arginino)succinate (R01954, EC 6.3.4.5). Catalysed by argininosuccinate synthase: FHY55_01400.
Step 5: N-(L-Arginino)succinate <=> L-Arginine. N-(L-Arginino)succinate <=> Fumarate + L-Arginine (R01086, EC 4.3.2.1). Catalysed by argininosuccinate lyase: argH (FHY55_18080).
Step 6: L-Arginine <=> CO2 + Ammonia. Reaction R13308.

Reaction sequence 18 (genes listed for only part of it):
Step 1: L-Valine <=> 3-Methyl-2-oxobutanoic acid. Reaction R01214 (FHY55_01040, FHY55_01420, FHY55_19865), as in step 5 of reaction sequence 1.
Step 2: 3-Methyl-2-oxobutanoic acid <=> 2-Dehydropantoate. 5,10-Methylenetetrahydrofolate + 3-Methyl-2-oxobutanoic acid + H2O <=> Tetrahydrofolate + 2-Dehydropantoate (R01226, EC 2.1.2.11). Catalysed by 3-methyl-2-oxobutanoate hydroxymethyltransferase: panB (FHY55_02810).
Step 3: 2-Dehydropantoate <=> (R)-Pantoate. (R)-Pantoate + NADP+ <=> 2-Dehydropantoate + NADPH + H+ (R02472, EC 1.1.1.169). Catalysed by 2-dehydropantoate 2-reductase: FHY55_01675.
Step 4: New starting compound: L-Aspartate <=> beta-Alanine. Reaction R00489.
Step 5: (R)-Pantoate + beta-Alanine <=> Pantothenate. ATP + (R)-Pantoate + beta-Alanine <=> AMP + Diphosphate + Pantothenate (R02473, EC 6.3.2.1). Catalysed by pantoate--beta-alanine ligase: FHY55_02805.

Reaction sequence 19 (genes listed for only part of it):
Step 1: D-Glucose 1-phosphate <=> ADP-glucose. ATP + D-Glucose 1-phosphate <=> Diphosphate + ADP-glucose (R00948, EC 2.7.7.27). Catalysed by glucose-1-phosphate adenylyltransferase: glgC (FHY55_14005).
Step 2: ADP-glucose <=> Amylose. ADP-glucose + Amylose <=> ADP + Amylose (R02421, EC 2.4.1.21). Catalysed by starch synthase: glgA (FHY55_14000).
Step 3: Amylose <=> Starch (R02110, EC 2.4.1.18). Catalysed by 1,4-alpha-glucan branching enzyme: glgB (FHY55_14010).
Step 4: Starch <=> Maltodextrin. Starch + n H2O <=> (n+1) Maltodextrin (R11261, EC 3.2.1.68). Catalysed by isoamylase: glgX (FHY55_13995).
Step 5: Maltodextrin <=> 1-alpha-D-[(1->4)-alpha-D-Glucosyl](n-1)-alpha-D-glucopyranoside. Reaction R01824.
Step 6: 1-alpha-D-[(1->4)-alpha-D-Glucosyl](n-1)-alpha-D-glucopyranoside <=> alpha,alpha-Trehalose. Reaction R11256.

Reaction sequence 20:
Step 1: Chorismate <=> Prephenate (R01715, EC 5.4.99.5). Catalysed by chorismate mutase: FHY55_17770.
Step 2: Prephenate <=> Phenylpyruvate. Prephenate <=> Phenylpyruvate + H2O + CO2 (R01373, EC 4.2.1.51). Catalysed by prephenate dehydratase: FHY55_03290.
Step 3: Phenylpyruvate <=> L-Phenylalanine. L-Phenylalanine + 2-Oxoglutarate <=> Phenylpyruvate + L-Glutamate (R00694, EC 2.6.1.1, 2.6.1.9). Catalysed by aspartate aminotransferase: FHY55_07175; aspartate aminotransferase: FHY55_03835; histidinol-phosphate aminotransferase: FHY55_05620, FHY55_15720.

Further reactions:
  Geranylgeranyl diphosphate <=> Prephytoene diphosphate. 2 Geranylgeranyl diphosphate <=> Diphosphate + Prephytoene diphosphate (R02065, EC 2.5.1.32). Catalysed by 15-cis-phytoene synthase: FHY55_12040.
  Prephytoene diphosphate <=> 15-cis-Phytoene. Prephytoene diphosphate <=> Diphosphate + 15-cis-Phytoene (R04218, EC 2.5.1.32). Catalysed by 15-cis-phytoene synthase: FHY55_12040.
  Acetyl-CoA <=> Acetoacetyl-CoA. 2 Acetyl-CoA <=> CoA + Acetoacetyl-CoA (R00238, EC 2.3.1.9). Catalysed by acetyl-CoA C-acetyltransferase: FHY55_00045, FHY55_03715, FHY55_13885, FHY55_15375, FHY55_18100, FHY55_18570.
  (5S,6S)-6-Amino-5-hydroxycyclohexa-1,3-diene-1-carboxylate <=> (1R,6S)-6-Amino-5-oxocyclohex-2-ene-1-carboxylate (R09707, EC 5.3.3.17). Catalysed by trans-2,3-dihydro-3-hydroxyanthranilate isomerase: FHY55_12180.
  5-Methylphenazine-1-carboxylate <=> Pyocyanine. 5-Methylphenazine-1-carboxylate + NADH + Oxygen <=> Pyocyanine + NAD+ + CO2 + H2O (R11346, EC 1.14.13.218). Catalysed by 5-methylphenazine-1-carboxylate 1-monooxygenase: FHY55_04475.
  Demethylmenaquinol <=> Menaquinol. Demethylmenaquinol + S-Adenosyl-L-methionine <=> Menaquinol + S-Adenosyl-L-homocysteine (R09736, EC 2.1.1.163). Catalysed by demethylmenaquinone methyltransferase / 2-methoxy-6-polyprenyl-1,4-benzoquinol methylase: ubiE (FHY55_18755).
  4-Hydroxybenzoate + all-trans-Polyprenyl diphosphate <=> 4-Hydroxy-3-polyprenylbenzoate. all-trans-Polyprenyl diphosphate + 4-Hydroxybenzoate <=> 4-Hydroxy-3-polyprenylbenzoate + Diphosphate (R05000, EC 2.5.1.39). Catalysed by 4-hydroxybenzoate polyprenyltransferase: FHY55_00545.
  2-Polyprenyl-6-hydroxyphenol <=> 2-Polyprenyl-6-methoxyphenol. 2-Polyprenyl-6-hydroxyphenol + S-Adenosyl-L-methionine <=> 2-Polyprenyl-6-methoxyphenol + S-Adenosyl-L-homocysteine (R08769, EC 2.1.1.222). Catalysed by 2-polyprenyl-6-hydroxyphenyl methylase / 3-demethylubiquinone-9 3-methyltransferase: ubiG (FHY55_01300).
  2-Methoxy-6-all-trans-polyprenyl-1,4-benzoquinol <=> 5-Methoxy-2-methyl-3-(all-trans-polyprenyl)benzene-1,4-diol. S-Adenosyl-L-methionine + 2-Methoxy-6-all-trans-polyprenyl-1,4-benzoquinol <=> S-Adenosyl-L-homocysteine + 5-Methoxy-2-methyl-3-(all-trans-polyprenyl)benzene-1,4-diol (R09737, EC 2.1.1.201). Catalysed by demethylmenaquinone methyltransferase / 2-methoxy-6-polyprenyl-1,4-benzoquinol methylase: ubiE.
  3-Demethylubiquinol <=> Ubiquinol. S-Adenosyl-L-methionine + 3-Demethylubiquinol <=> S-Adenosyl-L-homocysteine + Ubiquinol (R12657, EC 2.1.1.64). Catalysed by 2-polyprenyl-6-hydroxyphenyl methylase / 3-demethylubiquinone-9 3-methyltransferase: ubiG.
  D-Fructose 6-phosphate <=> D-Mannose 6-phosphate. D-Mannose 6-phosphate <=> D-Fructose 6-phosphate (R00772, EC 5.3.1.8). Catalysed by mannose-1-phosphate guanylyltransferase / mannose-6-phosphate isomerase: FHY55_07600.
  D-Mannose 6-phosphate <=> D-Mannose 1-phosphate (R01818, EC 5.4.2.8). Catalysed by phosphomannomutase: FHY55_03575.
  D-Mannose 1-phosphate <=> GDP-mannose. GTP + D-Mannose 1-phosphate <=> Diphosphate + GDP-mannose (R00885, EC 2.7.7.13). Catalysed by mannose-1-phosphate guanylyltransferase / mannose-6-phosphate isomerase: FHY55_07600.
  L-Galactose <=> L-Galactono-1,4-lactone. L-Galactose + NAD+ <=> L-Galactono-1,4-lactone + NADH + H+ (R07675, EC 1.1.1.122). Catalysed by D-threo-aldose 1-dehydrogenase: FHY55_04610.
  Glycine <=> 5-Aminolevulinate. Succinyl-CoA + Glycine <=> 5-Aminolevulinate + CoA + CO2 (R00830, EC 2.3.1.37). Catalysed by 5-aminolevulinate synthase: hemA (FHY55_11905).
  Anthraniloyl-CoA <=> 2-Methylquinolin-4-ol. Anthraniloyl-CoA + 2 Malonyl-CoA <=> 2-Methylquinolin-4-ol + 3 CO2 + 3 CoA (R12049, EC 2.3.1.-). Catalysed by acyl carrier protein: FHY55_11140.
  Indoleglycerol phosphate <=> Indole. Indoleglycerol phosphate <=> Indole + D-Glyceraldehyde 3-phosphate (R02340, EC 4.2.1.20). Catalysed by tryptophan synthase alpha chain: FHY55_17065; tryptophan synthase beta chain: trpB.
  L-Methionine <=> S-Adenosyl-L-methionine. Orthophosphate + Diphosphate + S-Adenosyl-L-methionine <=> ATP + L-Methionine + H2O (R00177, EC 2.5.1.6). Catalysed by S-adenosylmethionine synthetase: FHY55_04380.
  L-Arogenate <=> L-Tyrosine. L-Arogenate + NAD+ <=> L-Tyrosine + CO2 + NADH + H+ (R00732, EC 1.3.1.43). Catalysed by cyclohexadieny/prephenate dehydrogenase: FHY55_05625.
  L-Arogenate <=> L-Phenylalanine. L-Arogenate <=> L-Phenylalanine + H2O + CO2 (R00691, EC 4.2.1.51). Catalysed by prephenate dehydratase: FHY55_03290.
  3-Dehydroshikimate <=> 3,4-Dihydroxybenzoate. 3-Dehydroshikimate <=> 3,4-Dihydroxybenzoate + H2O (R01627, EC 4.2.1.118). Catalysed by 3-dehydroshikimate dehydratase: FHY55_04800.
  L-Glutamate + L-Cysteine => gamma-L-Glutamyl-L-cysteine. ATP + L-Glutamate + L-Cysteine <=> ADP + Orthophosphate + gamma-L-Glutamyl-L-cysteine (R00894, EC 6.3.2.2). Catalysed by glutamate---cysteine ligase: FHY55_00565.
  trans,trans-Farnesyl diphosphate <=> di-trans,poly-cis-Undecaprenyl diphosphate. trans,trans-Farnesyl diphosphate + 8 Isopentenyl diphosphate <=> di-trans,poly-cis-Undecaprenyl diphosphate + 8 Diphosphate (R06447, EC 2.5.1.31). Catalysed by undecaprenyl diphosphate synthase: uppS (FHY55_10620).
  trans,trans-Farnesyl diphosphate <=> all-trans-Octaprenyl diphosphate. trans,trans-Farnesyl diphosphate + 5 Isopentenyl diphosphate <=> all-trans-Octaprenyl diphosphate + 5 Diphosphate (R09248, EC 2.5.1.90). Catalysed by octaprenyl-diphosphate synthase: FHY55_18130.
  Acyl-carrier protein + Malonyl-CoA <=> Malonyl-[acyl-carrier protein]. Malonyl-CoA + Acyl-carrier protein <=> CoA + Malonyl-[acyl-carrier protein] (R01626, EC 2.3.1.39). Catalysed by [acyl-carrier-protein] S-malonyltransferase: fabD (FHY55_11130).

Name of this pathway: Biosynthesis of secondary metabolites - Oceanicola sp. D3
KEGG pathway ocd01110
Class: Pathway map
